One subsystem of miBC2022_Adlercreutzia_murintestinalis_DSM112345-draft (thh32/MiMiC2), a genome-scale metabolic model of an organism or community that the file does not name: 5 reactions and 3 genes.

1. L-Glutamate:NAD+ oxidoreductase (deaminating), EC 1.4.1.4
   H2O + NAD + L-Glutamate ⇌ H+ + NADH + 2-Oxoglutarate + NH3  (cytosol)
   Genes: NODE_15_length_57909_cov_14.628095_37023_35707 and NODE_8_length_92027_cov_14.737673_17218_18474
   KEGG R00243; MetaNetX MNXR100085

2. L-Glutamate:NADP+ oxidoreductase (deaminating), EC 1.4.1.4
   H2O + L-Glutamate + NADP ⇌ H+ + 2-Oxoglutarate + NADPH + NH3  (cytosol)
   Genes: NODE_15_length_57909_cov_14.628095_37023_35707 and NODE_8_length_92027_cov_14.737673_17218_18474
   KEGG R00248; MetaNetX MNXR100086

3. L-Glutamate:ammonia ligase (ADP-forming), EC 6.3.1.2
   ATP + L-Glutamate + NH3 → H+ + ADP + Phosphate + L-Glutamine  (cytosol)
   Genes: NODE_17_length_55302_cov_15.237284_19180_20511
   KEGG R00253; MetaNetX MNXR100024

4. glutamine synthetase, putative, EC 6.3.1.2
   ATP + NH3 + Undecaprenyl-diphospho-N-acetylmuramoyl-(N-acetylglucosamine)-L-alanyl-D-glutamyl-L-lysyl-D-alanyl-D-alanine → H+ + ADP + Phosphate + Undecaprenyl-diphospho-N-acetylmuramoyl-(N-acetylglucosamine)-L-alanyl-D-glutaminyl-L-lysyl-D-alanyl-D-alanine  (cytosol)
   Genes: NODE_17_length_55302_cov_15.237284_19180_20511

5. glutamine synthetase, putative, EC 6.3.1.2
   ATP + NH3 + Undecaprenyl-diphospho-N-acetylmuramoyl--N-acetylglucosamine-L-ala-D-glu-meso-2-6-diaminopimeloyl-D-ala-D-ala → H+ + ADP + Phosphate + Undecaprenyl-diphospho-N-acetylmuramoyl-(N-acetylglucosamine)-L-alanyl-D-glutaminyl-meso-2,6-diaminopimeloyl-D-alanyl-D-alanine  (cytosol)
   Genes: NODE_17_length_55302_cov_15.237284_19180_20511

Subsystem: nitrate reduction VI (assimilatory)